Pathway: Biosynthesis of nucleotide sugars - Escherichia coli O145:H28 RM13516 (EHEC)
KEGG pathway ecoh01250
Organism: Escherichia coli O145:H28 RM13516 (EHEC) (Prokaryotes > Bacteria > Enterobacteria > Escherichia)
Projected from a reference pathway through KEGG orthologs, so not all of it need apply to this organism.
Class: Pathway map

[UDP-MurNAc biosynthesis, Fru-6P => UDP-MurNAc (module M00995, complete in this genome)]
1) D-Fructose 6-phosphate => D-Glucosamine 6-phosphate. L-Glutamine + D-Fructose 6-phosphate <=> L-Glutamate + D-Glucosamine 6-phosphate (R00768, EC 2.6.1.16). Catalysed by glutamine---fructose-6-phosphate transaminase (isomerizing): glmS (ECRM13516_4575).
2) D-Glucosamine 6-phosphate => alpha-D-Glucosamine 1-phosphate. alpha-D-Glucosamine 1-phosphate <=> D-Glucosamine 6-phosphate (R02060, EC 5.4.2.10). Catalysed by phosphoglucosamine mutase: glmM (ECRM13516_3939).
3) alpha-D-Glucosamine 1-phosphate => N-Acetyl-alpha-D-glucosamine 1-phosphate. Acetyl-CoA + alpha-D-Glucosamine 1-phosphate <=> CoA + N-Acetyl-alpha-D-glucosamine 1-phosphate (R05332, EC 2.3.1.157). Catalysed by bifunctional UDP-N-acetylglucosamine pyrophosphorylase / glucosamine-1-phosphate N-acetyltransferase: glmU (ECRM13516_4576).
4) N-Acetyl-alpha-D-glucosamine 1-phosphate => UDP-N-acetyl-alpha-D-glucosamine. UTP + N-Acetyl-alpha-D-glucosamine 1-phosphate <=> Diphosphate + UDP-N-acetyl-alpha-D-glucosamine (R00416, EC 2.7.7.23). Catalysed by bifunctional UDP-N-acetylglucosamine pyrophosphorylase / glucosamine-1-phosphate N-acetyltransferase: glmU.
5) UDP-N-acetyl-alpha-D-glucosamine => UDP-N-acetyl-3-(1-carboxyvinyl)-D-glucosamine. Phosphoenolpyruvate + UDP-N-acetyl-alpha-D-glucosamine <=> UDP-N-acetyl-3-(1-carboxyvinyl)-D-glucosamine + Orthophosphate (R00660, EC 2.5.1.7). Catalysed by UDP-N-acetylglucosamine 1-carboxyvinyltransferase: murA (ECRM13516_3952).
6) UDP-N-acetyl-3-(1-carboxyvinyl)-D-glucosamine => UDP-N-acetylmuramate. UDP-N-acetylmuramate + NAD+ <=> UDP-N-acetyl-3-(1-carboxyvinyl)-D-glucosamine + NADH + H+ (R03191, EC 1.3.1.98). Catalysed by UDP-N-acetylmuramate dehydrogenase: murB (ECRM13516_4828). Alternatively: UDP-N-acetylmuramate + NADP+ <=> UDP-N-acetyl-3-(1-carboxyvinyl)-D-glucosamine + NADPH + H+ (R03192, EC 1.3.1.98). Catalysed by UDP-N-acetylmuramate dehydrogenase: murB.

[ADP-LDmanHep biosynthesis, sedoheptulose-7P => ADP-LDmanHep (module M00064, complete in this genome)]
1) Sedoheptulose 7-phosphate <=> D-glycero-beta-D-manno-Heptose 7-phosphate (R05645, EC 5.3.1.28). Catalysed by D-sedoheptulose 7-phosphate isomerase: gmhA (ECRM13516_0233).
2) D-glycero-beta-D-manno-Heptose 7-phosphate => D-glycero-beta-D-manno-Heptose 1,7-bisphosphate. ATP + D-glycero-beta-D-manno-Heptose 7-phosphate <=> ADP + D-glycero-beta-D-manno-Heptose 1,7-bisphosphate (R05646, EC 2.7.1.167). Catalysed by D-beta-D-heptose 7-phosphate kinase / D-beta-D-heptose 1-phosphate adenosyltransferase: ECRM13516_3815.
3) D-glycero-beta-D-manno-Heptose 1,7-bisphosphate => D-glycero-beta-D-manno-Heptose 1-phosphate. D-glycero-beta-D-manno-Heptose 1,7-bisphosphate + H2O <=> D-glycero-beta-D-manno-Heptose 1-phosphate + Orthophosphate (R05647, EC 3.1.3.82). Catalysed by D-glycero-D-manno-heptose 1,7-bisphosphate phosphatase: yaeD (ECRM13516_0211).
4) D-glycero-beta-D-manno-Heptose 1-phosphate => ADP-D-glycero-beta-D-manno-heptose. ATP + D-glycero-beta-D-manno-Heptose 1-phosphate <=> Diphosphate + ADP-D-glycero-beta-D-manno-heptose (R05644, EC 2.7.7.70). Catalysed by D-beta-D-heptose 7-phosphate kinase / D-beta-D-heptose 1-phosphate adenosyltransferase: ECRM13516_3815.
5) ADP-D-glycero-beta-D-manno-heptose <=> ADP-L-glycero-beta-D-manno-heptose (R05176, EC 5.1.3.20). Catalysed by ADP-L-glycero-D-manno-heptose 6-epimerase: rfaD (ECRM13516_4408).

[CMP-KDO biosynthesis, ribulose-5P => CMP-KDO (module M00063, complete in this genome)]
1) D-Ribulose 5-phosphate => D-Arabinose 5-phosphate. D-Arabinose 5-phosphate <=> D-Ribulose 5-phosphate (R01530, EC 5.3.1.13). Catalysed by arabinose-5-phosphate isomerase: yrbH (ECRM13516_3960).
2) D-Arabinose 5-phosphate => 3-Deoxy-D-manno-octulosonate 8-phosphate. 3-Deoxy-D-manno-octulosonate 8-phosphate + Orthophosphate <=> Phosphoenolpyruvate + D-Arabinose 5-phosphate + H2O (R03254, EC 2.5.1.55). Catalysed by 2-dehydro-3-deoxyphosphooctonate aldolase (KDO 8-P synthase): kdsA (ECRM13516_1542).
3) 3-Deoxy-D-manno-octulosonate 8-phosphate => 3-Deoxy-D-manno-octulosonate. 3-Deoxy-D-manno-octulosonate 8-phosphate + H2O <=> 3-Deoxy-D-manno-octulosonate + Orthophosphate (R03350, EC 3.1.3.45). Catalysed by 3-deoxy-D-manno-octulosonate 8-phosphate phosphatase (KDO 8-P phosphatase): yrbI (ECRM13516_3961).
4) 3-Deoxy-D-manno-octulosonate => CMP-3-deoxy-D-manno-octulosonate. CTP + 3-Deoxy-D-manno-octulosonate <=> Diphosphate + CMP-3-deoxy-D-manno-octulosonate (R03351, EC 2.7.7.38). Catalysed by 3-deoxy-manno-octulosonate cytidylyltransferase (CMP-KDO synthetase): ECRM13516_0958.

[Und-P-alpha-L-Ara4N biosynthesis, UDP-Glc => UDP-L-Ara4FN => Und-P-alpha-L-Ara4N (module M00761, complete in this genome)]
1) UDP-glucose => UDP-glucuronate. UDP-glucose + H2O + 2 NAD+ <=> UDP-glucuronate + 2 NADH + 2 H+ (R00286, EC 1.1.1.22). Catalysed by UDPglucose 6-dehydrogenase: ugd (ECRM13516_2617).
2) UDP-glucuronate => UDP-L-Ara4O. UDP-glucuronate + NAD+ <=> UDP-L-Ara4O + CO2 + NADH + H+ (R07658, EC 1.1.1.305). Catalysed by UDP-4-amino-4-deoxy-L-arabinose formyltransferase / UDP-glucuronic acid dehydrogenase (UDP-4-keto-hexauronic acid decarboxylating): ECRM13516_2956.
3) UDP-L-Ara4O => UDP-L-Ara4N. UDP-L-Ara4O + L-Glutamate <=> UDP-L-Ara4N + 2-Oxoglutarate (R07659, EC 2.6.1.87). Catalysed by UDP-4-amino-4-deoxy-L-arabinose-oxoglutarate aminotransferase: ECRM13516_2954.
4) UDP-L-Ara4N => UDP-L-Ara4FN. 10-Formyltetrahydrofolate + UDP-L-Ara4N <=> Tetrahydrofolate + UDP-L-Ara4FN (R07660, EC 2.1.2.13). Catalysed by UDP-4-amino-4-deoxy-L-arabinose formyltransferase / UDP-glucuronic acid dehydrogenase (UDP-4-keto-hexauronic acid decarboxylating): ECRM13516_2956.
5) UDP-L-Ara4FN => Undecaprenyl phosphate alpha-L-Ara4FN. UDP-L-Ara4FN + di-trans,poly-cis-Undecaprenyl phosphate <=> Undecaprenyl phosphate alpha-L-Ara4FN + UDP (R07661, EC 2.4.2.53). Catalysed by undecaprenyl-phosphate 4-deoxy-4-formamido-L-arabinose transferase: ECRM13516_2955.
6) Undecaprenyl phosphate alpha-L-Ara4FN => Undecaprenyl phosphate alpha-L-Ara4N. Undecaprenyl phosphate alpha-L-Ara4FN + H2O <=> Undecaprenyl phosphate alpha-L-Ara4N + Formate (R07662, EC 3.5.1.-). Catalysed by undecaprenyl phosphate-alpha-L-ara4FN deformylase: pmrJ (ECRM13516_2957).

[UDP-L-FucNAc biosynthesis, UDP-GlcNAc => UDP-L-FucNAc (module M00923, complete in this genome)]
1) UDP-N-acetyl-alpha-D-glucosamine => UDP-2-acetamido-2,6-dideoxy-beta-L-arabino-hexos-4-ulose. UDP-N-acetyl-alpha-D-glucosamine <=> UDP-2-acetamido-2,6-dideoxy-beta-L-arabino-hexos-4-ulose + H2O (R09697, EC 4.2.1.115). Catalysed by UDP-N-acetylglucosamine 4,6-dehydratase: fnlA (ECRM13516_2622).
2) UDP-2-acetamido-2,6-dideoxy-beta-L-arabino-hexos-4-ulose <=> UDP-2-acetamido-2,6-dideoxy-beta-L-lyxo-4-hexulose (R12553, EC 1.1.1.367). Catalysed by UDP-2-acetamido-2,6-beta-L-arabino-hexul-4-ose reductase: fnlB (ECRM13516_2621).
3) UDP-2-acetamido-2,6-dideoxy-beta-L-lyxo-4-hexulose => UDP-2-acetamido-2,6-dideoxy-beta-L-talose. UDP-2-acetamido-2,6-dideoxy-beta-L-lyxo-4-hexulose + NADPH + H+ <=> UDP-2-acetamido-2,6-dideoxy-beta-L-talose + NADP+ (R12552, EC 1.1.1.367). Catalysed by UDP-2-acetamido-2,6-beta-L-arabino-hexul-4-ose reductase: fnlB.
4) UDP-2-acetamido-2,6-dideoxy-beta-L-talose <=> UDP-N-acetyl-beta-L-fucosamine (R10676, EC 5.1.3.28). Catalysed by UDP-N-acetyl-L-fucosamine synthase: fnlC (ECRM13516_2620).

[dTDP-D-Fuc4NAc biosynthesis, Glc-1P => dTDP-D-Fuc4NAc (module M01025, complete in this genome)]
1) D-Glucose 1-phosphate => dTDP-glucose. dTTP + D-Glucose 1-phosphate <=> Diphosphate + dTDP-glucose (R02328, EC 2.7.7.24). Catalysed by glucose-1-phosphate thymidylyltransferase: rffH (ECRM13516_4634).
2) dTDP-glucose => dTDP-4-oxo-6-deoxy-D-glucose. dTDP-glucose <=> dTDP-4-oxo-6-deoxy-D-glucose + H2O (R06513, EC 4.2.1.46). Catalysed by dTDP-glucose 4,6-dehydratase: rffG (ECRM13516_4633).
3) dTDP-4-oxo-6-deoxy-D-glucose => dTDP-4-amino-4,6-dideoxy-D-galactose. dTDP-4-amino-4,6-dideoxy-D-galactose + 2-Oxoglutarate <=> dTDP-4-oxo-6-deoxy-D-glucose + L-Glutamate (R04438, EC 2.6.1.59). Catalysed by dTDP-4-amino-4,6-dideoxygalactose transaminase: rffA (ECRM13516_4636).
4) dTDP-4-amino-4,6-dideoxy-D-galactose => dTDP-4-acetamido-4,6-dideoxy-alpha-D-galactose. Acetyl-CoA + dTDP-4-amino-4,6-dideoxy-D-galactose <=> CoA + dTDP-4-acetamido-4,6-dideoxy-alpha-D-galactose (R10142, EC 2.3.1.210). Catalysed by dTDP-4-amino-4,6-dideoxy-D-galactose acyltransferase: rffC (ECRM13516_4635).

[UDP-Glc biosynthesis, Glc => UDP-Glc (module M00549, complete in this genome)]
1) alpha-D-Glucose => alpha-D-Glucose 6-phosphate. ATP + alpha-D-Glucose <=> ADP + alpha-D-Glucose 6-phosphate (R01786, EC 2.7.1.2). Catalysed by glucokinase: glk (ECRM13516_3075).
2) alpha-D-Glucose 6-phosphate => D-Glucose 1-phosphate. D-Glucose 1-phosphate <=> alpha-D-Glucose 6-phosphate (R00959, EC 5.4.2.2). Catalysed by phosphoglucomutase: pgm (ECRM13516_0658).
3) D-Glucose 1-phosphate => UDP-glucose. UTP + D-Glucose 1-phosphate <=> Diphosphate + UDP-glucose (R00289, EC 2.7.7.9). Catalysed by UTP--glucose-1-phosphate uridylyltransferase: galU (ECRM13516_1563), galF (ECRM13516_2631).

[CMP-Neu5Ac biosynthesis, bacteria, UDP-GlcNAc => CMP-Neu5Ac (module M00922, complete in this genome)]
1) UDP-N-acetyl-alpha-D-glucosamine => N-Acetyl-D-mannosamine. UDP-N-acetyl-alpha-D-glucosamine + H2O <=> N-Acetyl-D-mannosamine + UDP (R00414, EC 3.2.1.183). Catalysed by UDP-N-acetylglucosamine 2-epimerase (hydrolysing): nnaA (ECRM13516_2628).
2) N-Acetyl-D-mannosamine => N-Acetylneuraminate. N-Acetylneuraminate + Orthophosphate <=> N-Acetyl-D-mannosamine + Phosphoenolpyruvate + H2O (R01804, EC 2.5.1.56). Catalysed by N-acetylneuraminate synthase: nnaB (ECRM13516_2630).
3) N-Acetylneuraminate <=> CMP-N-acetylneuraminate. CTP + N-Acetylneuraminate <=> Diphosphate + CMP-N-acetylneuraminate (R01117, EC 2.7.7.43). Catalysed by N-acylneuraminate cytidylyltransferase: nnaC (ECRM13516_2629).

[GDP-Man biosynthesis, Fru-6P => GDP-Man (module M01000, complete in this genome)]
1) D-Fructose 6-phosphate <=> D-Mannose 6-phosphate. D-Mannose 6-phosphate <=> D-Fructose 6-phosphate (R00772, EC 5.3.1.8). Catalysed by mannose-6-phosphate isomerase: manA (ECRM13516_2007).
2) D-Mannose 6-phosphate <=> D-Mannose 1-phosphate (R01818, EC 5.4.2.8). Catalysed by phosphomannomutase: cpsG (ECRM13516_2639).
3) D-Mannose 1-phosphate => GDP-mannose. GTP + D-Mannose 1-phosphate <=> Diphosphate + GDP-mannose (R00885, EC 2.7.7.13). Catalysed by mannose-1-phosphate guanylyltransferase: cpsB (ECRM13516_2640).

[UDP-Gal biosynthesis, Gal => UDP-Gal (module M00554, complete in this genome)]
1) alpha-D-Galactose => alpha-D-Galactose 1-phosphate. ATP + alpha-D-Galactose <=> ADP + alpha-D-Galactose 1-phosphate (R01092, EC 2.7.1.6). Catalysed by galactokinase: galK (ECRM13516_0728).
2) alpha-D-Galactose 1-phosphate => UDP-alpha-D-galactose. UDP-glucose + alpha-D-Galactose 1-phosphate <=> D-Glucose 1-phosphate + UDP-alpha-D-galactose (R00955, EC 2.7.7.12). Catalysed by UDPglucose--hexose-1-phosphate uridylyltransferase: galT (ECRM13516_0729).

[GDP-L-Fuc biosynthesis, GDP-Man => GDP-L-Fuc (module M01016, complete in this genome)]
1) GDP-mannose => GDP-4-dehydro-6-deoxy-D-mannose. GDP-mannose <=> GDP-4-dehydro-6-deoxy-D-mannose + H2O (R00888, EC 4.2.1.47). Catalysed by GDPmannose 4,6-dehydratase: gmd (ECRM13516_2644).
2) GDP-4-dehydro-6-deoxy-D-mannose => GDP-L-fucose. GDP-L-fucose + NADP+ <=> GDP-4-dehydro-6-deoxy-D-mannose + NADPH + H+ (R05692, EC 1.1.1.271). Catalysed by GDP-L-fucose synthase: wcaG (ECRM13516_2643).

[UDP-ManNAcA biosynthesis, UDP-GlcNAc => UDP-ManNAcA (module M01014, complete in this genome)]
1) UDP-N-acetyl-alpha-D-glucosamine <=> UDP-N-acetyl-D-mannosamine (R00420, EC 5.1.3.14). Catalysed by UDP-N-acetylglucosamine 2-epimerase (non-hydrolysing): wecB (ECRM13516_4631).
2) UDP-N-acetyl-D-mannosamine => UDP-N-acetyl-D-mannosaminouronate. UDP-N-acetyl-D-mannosamine + 2 NAD+ + H2O <=> UDP-N-acetyl-D-mannosaminouronate + 2 NADH + 2 H+ (R03317, EC 1.1.1.336). Catalysed by UDP-N-acetyl-D-mannosaminuronic acid dehydrogenase: wecC (ECRM13516_4632).

[GDP-DDmanHep biosynthesis, sedoheptulose-7P => GDP-DDmanHep (module M01028, partly present)]
1) Sedoheptulose 7-phosphate <=> D-glycero-alpha-D-manno-Heptose 7-phosphate (R09769, EC 5.3.1.28). Catalysed by D-sedoheptulose 7-phosphate isomerase: gmhA.
2) D-glycero-alpha-D-manno-Heptose 7-phosphate => D-glycero-alpha-D-manno-Heptose 1,7-bisphosphate. Reaction R09770. No gene is listed for this step.
3) D-glycero-alpha-D-manno-Heptose 1,7-bisphosphate => D-glycero-alpha-D-manno-Heptose 1-phosphate. D-glycero-alpha-D-manno-Heptose 1,7-bisphosphate + H2O <=> D-glycero-alpha-D-manno-Heptose 1-phosphate + Orthophosphate (R09771, EC 3.1.3.83). Catalysed by D-glycero-D-manno-heptose 1,7-bisphosphate phosphatase: yaeD.
4) D-glycero-alpha-D-manno-Heptose 1-phosphate => GDP-D-glycero-alpha-D-manno-heptose. Reaction R09772. No gene is listed for this step.

[Further reactions]
- N-Acetyl-D-mannosamine 6-phosphate => N-Acetylneuraminate 9-phosphate. N-Acetylneuraminate 9-phosphate + Orthophosphate <=> N-Acetyl-D-mannosamine 6-phosphate + Phosphoenolpyruvate + H2O (R04435, EC 2.5.1.56). Catalysed by N-acetylneuraminate synthase: nnaB.
- 1,6-Anhydro-N-acetyl-beta-muramate => N-Acetylmuramic acid 6-phosphate. ATP + 1,6-Anhydro-N-acetyl-beta-muramate + H2O <=> ADP + N-Acetylmuramic acid 6-phosphate (R12755, EC 2.7.1.170). Catalysed by anhydro-N-acetylmuramic acid kinase: anmK (ECRM13516_2035).
- N-Acetyl-D-glucosamine => N-Acetyl-D-glucosamine 6-phosphate. ATP + N-Acetyl-D-glucosamine <=> ADP + N-Acetyl-D-glucosamine 6-phosphate (R01201, EC 2.7.1.59). Catalysed by N-acetylglucosamine kinase: ECRM13516_1369.
- UDP-glucose <=> UDP-alpha-D-galactose (R00291, EC 5.1.3.2). Catalysed by UDP-glucose 4-epimerase: galE (ECRM13516_0730).
- D-Glucose 1-phosphate => ADP-glucose. ATP + D-Glucose 1-phosphate <=> Diphosphate + ADP-glucose (R00948, EC 2.7.7.27). Catalysed by glucose-1-phosphate adenylyltransferase: glgC (ECRM13516_4179).
- UDP-N-acetyl-beta-L-fucosamine <=> UDP-2,6-dideoxy-2-acetamidino-beta-L-galactose (R12584). Catalysed by putative aminotransferase: wbuX (ECRM13516_2624).
- alpha-D-Glucose 6-phosphate <=> D-Fructose 6-phosphate (R13199, EC 5.3.1.9). Catalysed by glucose-6-phosphate isomerase: pgi (ECRM13516_4895).
- D-Fructose => D-Fructose 6-phosphate. ATP + D-Fructose <=> ADP + D-Fructose 6-phosphate (R00760, EC 2.7.1.4). Catalysed by fructokinase: yajF (ECRM13516_0373).

[Modules complete in this genome]
- CMP-KDO biosynthesis, ribulose-5P => CMP-KDO (M00063)
- ADP-LDmanHep biosynthesis, sedoheptulose-7P => ADP-LDmanHep (M00064)
- UDP-Glc biosynthesis, Glc => UDP-Glc (M00549)
- Und-P-alpha-L-Ara4N biosynthesis, UDP-Glc => UDP-L-Ara4FN => Und-P-alpha-L-Ara4N (M00761)
- UDP-Gal biosynthesis, Gal => UDP-Gal (M00554)
- CMP-Neu5Ac biosynthesis, bacteria, UDP-GlcNAc => CMP-Neu5Ac (M00922)
- UDP-L-FucNAc biosynthesis, UDP-GlcNAc => UDP-L-FucNAc (M00923)
- UDP-GlcNAc biosynthesis, prokaryotes, Fru-6P => UDP-GlcNAc (M00909)
- UDP-MurNAc biosynthesis, Fru-6P => UDP-MurNAc (M00995)
- GDP-L-Fuc biosynthesis, GDP-Man => GDP-L-Fuc (M01016)
- UDP-ManNAcA biosynthesis, UDP-GlcNAc => UDP-ManNAcA (M01014)
- dTDP-D-Fuc4NAc biosynthesis, Glc-1P => dTDP-D-Fuc4NAc (M01025)
- GDP-Man biosynthesis, Fru-6P => GDP-Man (M01000)
